One subsystem of ModelinRefCondition_sqdg183_6_9_12_c (bgoli/cbmpy-dev), a genome-scale metabolic model of an organism or community that the file does not name: 19 reactions.
The model file names no subsystems; reactions are grouped by the subsystem or pathway that their identifiers have in BiGG, VMH, KEGG or MetaCyc, so a group may be only a fragment of its pathway.

1. Seryl-tRNA synthetase, EC 6.1.1.11
   ATP + L-Serine + tRNA(Ser) -> Diphosphate + AMP + L-Seryl-tRNA(Ser)  (cytosol)

2. Threonyl-tRNA synthetase, EC 6.1.1.3
   ATP + L-Threonine + tRNA(Thr) -> Diphosphate + AMP + L-Threonyl-tRNA(Thr)  (cytosol)

3. Prolyl-tRNA synthetase, EC 6.1.1.15
   ATP + L-Proline + tRNA(Pro) -> Diphosphate + AMP + L-Prolyl-tRNA(Pro)  (cytosol)

4. Tryptophanyl-tRNA synthetase, EC 6.1.1.2
   ATP + L-Tryptophan + tRNA(Trp) -> Diphosphate + AMP + L-Tryptophanyl-tRNA(Trp)  (cytosol)

5. Aspartyl-tRNA synthetase, EC 6.1.1.12, 6.1.1.23
   ATP + L-Aspartate + tRNA(Asp) -> Diphosphate + AMP + L-Aspartyl-tRNA(Asp)  (cytosol)

6. Alanyl-tRNA synthetase, EC 6.1.1.7
   ATP + L-Alanine + tRNA(Ala) -> Diphosphate + AMP + L-Alanyl-tRNA(Ala)  (cytosol)

7. Asparaginyl-tRNA synthetase, EC 6.1.1.22
   ATP + L-Asparagine + tRNA(Asn) -> Diphosphate + AMP + L-Asparaginyl-tRNA(Asn)  (cytosol)

8. Arginyl-tRNA synthetase, EC 6.1.1.19
   ATP + L-Arginine + tRNA(Arg) -> Diphosphate + AMP + L-Arginyl-tRNA(Arg)  (cytosol)

9. Lysyl-tRNA synthetase, EC 6.1.1.6
   ATP + L-Lysine + tRNA(Lys) -> Diphosphate + AMP + L-Lysine-tRNA (Lys)  (cytosol)

10. Isoleucyl-tRNA synthetase, EC 6.1.1.5
   ATP + L-Isoleucine + tRNA(Ile) -> Diphosphate + AMP + L-Isoleucyl-tRNA(Ile)  (cytosol)

11. Leucyl-tRNA synthetase, EC 6.1.1.4
   ATP + L-Leucine + tRNA(Leu) -> Diphosphate + AMP + L-Leucyl-tRNA(Leu)  (cytosol)

12. Glycyl-tRNA synthetase, EC 6.1.1.14
   ATP + Glycine + tRNA(Gly) -> Diphosphate + AMP + Glycyl-tRNA(Gly)  (cytosol)

13. Histidyl-tRNA synthetase, EC 6.1.1.21
   ATP + L-Histidine + tRNA(His) -> Diphosphate + AMP + L-Histidyl-tRNA(His)  (cytosol)

14. Cysteinyl-tRNA synthetase, EC 6.1.1.15, 6.1.1.16
   ATP + L-Cysteine + tRNA(Cys) -> Diphosphate + AMP + L-Cysteinyl-tRNA(Cys)  (cytosol)

15. Methionyl-tRNA synthetase, EC 6.1.1.10
   ATP + L-Methionine + tRNA(Met) -> Diphosphate + AMP + L-Methionyl-tRNA (Met)  (cytosol)

16. Methionyl-tRNA formyltransferase, EC 2.1.2.9
   10-Formyltetrahydrofolate + L-Methionyl-tRNA (Met) -> H+ + 5,6,7,8-Tetrahydrofolate + N-Formylmethionyl-tRNA  (cytosol)

17. tyrosyl-tRNA synthetase, EC 6.1.1.1
   ATP + L-Tyrosine + tRNA(Tyr) -> Diphosphate + AMP + L-Tyrosyl-tRNA(Tyr)  (cytosol)

18. Valyl-tRNA synthetase, EC 6.1.1.9
   ATP + L-Valine + tRNA(Val) -> Diphosphate + AMP + L-Valyl-tRNA(Val)  (cytosol)

19. Phenylalanyl-tRNA synthetase, EC 6.1.1.20
   ATP + L-Phenylalanine + tRNA(Phe) <-> Diphosphate + AMP + L-Phenylalanyl-tRNA(Phe)  (cytosol)

Subsystem: tRNA charging